Redox Metabolism in an organism or community that the file does not name
Subsystem of SRR9206183.asm1 (Gibbons-Lab/2021_microbiome_course_data), a genome-scale metabolic model of an organism or community that the file does not name. It holds 7 reactions and 7 genes.
The model file names no subsystems; reactions are grouped by the subsystem or pathway that their identifiers have in BiGG, VMH, KEGG or MetaCyc, so a group may be only a fragment of its pathway.

1. Aldehyde dehydrogenase  formaldehyde  NAD, EC 1.2.1.46
   Formaldehyde + H2O + NAD+ → Formate + 2 H+ + NADH  (cytosol)
   Genes: k141_140_4 or k141_42_82

2. CYTBD2
   2 H+ [cytosol] + Menaquinol 8 [cytosol] + 0.5 O2 [cytosol] → H2O [cytosol] + 2 H+ [extracellular space] + Menaquinone 8 [cytosol]
   Genes: k141_26_64

3. MYCTR
   2 Mycothiol (reduced) + NADP+ ⇌ H+ + Mycothiol (oxidized - dimer) + NADPH  (cytosol)
   Genes: k141_132_31

4. MYCTR2
   Oxidized glutathione + 2 Mycothiol (reduced) → 2 Reduced glutathione + Mycothiol (oxidized - dimer)  (cytosol)
   Genes: k141_132_31

5. Nitronate Monooxygenase
   Ethanolamine + Reduced FMN + O2 → Acetaldehyde + FMN C17H19N4O9P + Nitrite + 6 H+  (cytosol)
   Genes: k141_132_44 or k141_95_5

6. CMCBTFL
   Carboxymycobactin T (R=8 carbon, final carbon is carboxyl group) [cytosol] + Iron (Fe3+) [extracellular space] → Iron(III) chelated carboxymycobactin T (R=8 carbon, final carbon is carboxyl group) [cytosol]
   Genes: k141_30_23

7. CMCBTFU
   Iron(III) chelated carboxymycobactin T (R=8 carbon, final carbon is carboxyl group) → Carboxymycobactin T (R=8 carbon, final carbon is carboxyl group) + Iron (Fe3+) + H+  (cytosol)
   Genes: k141_30_23

Genes: k141_140_4, k141_42_82, k141_30_23, k141_26_64, k141_132_31, k141_132_44, k141_95_5